# Cardiolipin Biosynthesis CL(22:6(4Z,7Z,10Z,13Z,16Z,19Z)/20:4(5Z,8Z,11Z,14Z)/18:4(6Z,9Z,12Z,15Z)/18:0) (SMP0251284)

Organism: Homo sapiens
Category: Metabolite Pathway / Metabolic

## Description
Cardiolipin (CL) is an important component of the inner mitochondrial membrane where it constitutes about 20% of the total lipid composition. It is essential for the optimal function of numerous enzymes that are involved in mitochondrial energy metabolism (Wikipedia). Cardiolipin biosynthesis occurs mainly in the mitochondria, but there also exists an alternative synthesis route for CDP-diacylglycerol that takes place in the endoplasmic reticulum. This second route may supplement this pathway. All membrane-localized enzymes are coloured dark green in the image. First, dihydroxyacetone phosphate (or glycerone phosphate) from glycolysis is used by the cytosolic enzyme glycerol-3-phosphate dehydrogenase [NAD(+)] to synthesize sn-glycerol 3-phosphate. Second, the mitochondrial outer membrane enzyme glycerol-3-phosphate acyltransferase esterifies an acyl-group to the sn-1 position of sn-glycerol 3-phosphate to form 1-acyl-sn-glycerol 3-phosphate (lysophosphatidic acid or LPA). Third, the enzyme 1-acyl-sn-glycerol-3-phosphate acyltransferase converts LPA into phosphatidic acid (PA or 1,2-diacyl-sn-glycerol 3-phosphate) by esterifying an acyl-group to the sn-2 position of the glycerol backbone. PA is then transferred to the inner mitochondrial membrane to continue cardiolipin synthesis. Fourth, magnesium-dependent phosphatidate cytidylyltransferase catalyzes the conversion of PA into CDP-diacylglycerol. Fifth, CDP-diacylglycerol--glycerol-3-phosphate 3-phosphatidyltransferase synthesizes phosphatidylglycerophosphate (PGP). Sixth, phosphatidylglycerophosphatase and protein-tyrosine phosphatase dephosphorylates PGP to form phosphatidylglycerol (PG). Last, cardiolipin synthase catalyzes the synthesis of cardiolipin by transferring a phosphatidyl group from a second CDP-diacylglycerol to PG. It requires a divalent metal cation cofactor.

## Proteins
Glycerol-3-phosphate dehydrogenase [NAD(+)], cytoplasmic (GPD1, P21695); 1-Acyl-sn-glycerol-3-phosphate acyltransferase epsilon (AGPAT5, Q9NUQ2); Phosphatidate cytidylyltransferase 2 (CDS2, O95674); CDP-diacylglycerol--glycerol-3-phosphate 3-phosphatidyltransferase, mitochondrial (PGS1, Q32NB8); Phosphatidylglycerophosphatase and protein-tyrosine phosphatase 1 (PTPMT1, Q8WUK0); Cardiolipin synthase (CRLS1, Q9UJA2); Glycerol-3-phosphate acyltransferase

## Genes in the diagram
GPAM

## Metabolites
Arachidonyl-CoA; CDP-DG(22:6(4Z,7Z,10Z,13Z,16Z,19Z)/20:4(5Z,8Z,11Z,14Z)); Coenzyme A; Cytidine monophosphate; Cytidine triphosphate; Dihydroxyacetone phosphate; Docosahexaenoyl-CoA; Glycerol 3-phosphate; Hydrogen Ion; LysoPA(22:6(4Z,7Z,10Z,13Z,16Z,19Z)/0:0); NAD; NADH; PA(22:6(4Z,7Z,10Z,13Z,16Z,19Z)/20:4(5Z,8Z,11Z,14Z)); PG(16:0/16:0); PGP(22:6(4Z,7Z,10Z,13Z,16Z,19Z)/20:4(5Z,8Z,11Z,14Z)); Phosphate; Pyrophosphate; Water

## Reactions among these elements
1. Dihydroxyacetone phosphate + NADH => Glycerol 3-phosphate + NAD; catalysed by Glycerol-3-phosphate dehydrogenase [NAD(+)], cytoplasmic (GPD1)
2. Docosahexaenoyl-CoA + Glycerol 3-phosphate => Coenzyme A + LysoPA(22:6(4Z,7Z,10Z,13Z,16Z,19Z)/0:0); catalysed by Glycerol-3-phosphate acyltransferase (GPAM)
3. LysoPA(22:6(4Z,7Z,10Z,13Z,16Z,19Z)/0:0) + Arachidonyl-CoA => PA(22:6(4Z,7Z,10Z,13Z,16Z,19Z)/20:4(5Z,8Z,11Z,14Z)) + Coenzyme A; catalysed by 1-Acyl-sn-glycerol-3-phosphate acyltransferase epsilon (AGPAT5)
4. Cytidine triphosphate + PA(22:6(4Z,7Z,10Z,13Z,16Z,19Z)/20:4(5Z,8Z,11Z,14Z)) => Pyrophosphate + CDP-DG(22:6(4Z,7Z,10Z,13Z,16Z,19Z)/20:4(5Z,8Z,11Z,14Z)); catalysed by Phosphatidate cytidylyltransferase 2 (CDS2)
5. CDP-DG(22:6(4Z,7Z,10Z,13Z,16Z,19Z)/20:4(5Z,8Z,11Z,14Z)) + Glycerol 3-phosphate => PGP(22:6(4Z,7Z,10Z,13Z,16Z,19Z)/20:4(5Z,8Z,11Z,14Z)) + Cytidine monophosphate; catalysed by CDP-diacylglycerol--glycerol-3-phosphate 3-phosphatidyltransferase, mitochondrial (PGS1)

## References
PMID 16678169, PMID 21173190, PMID 22409430, PMID 18238778, PMID 24549054, PMID 7772607, PMID 14702039, PMID 17974005